Pyruvate metabolism in Blautia wexlerae (metagenomic species pangenome msp_0076)
Subsystem of Gut microbiome atlas model msp_0076, a genome-scale metabolic model of Blautia wexlerae (metagenomic species pangenome msp_0076). It holds 10 reactions.
The model file names no subsystems; reactions are grouped by the subsystem or pathway that their identifiers have in BiGG, VMH, KEGG or MetaCyc, so a group may be only a fragment of its pathway.

1. ATP:pyruvate,orthophosphate phosphotransferase (rxn00151), EC 2.7.9.1
   PPi + AMP + Phosphoenolpyruvate → ATP + Phosphate + Pyruvate + H+  (cytosol)

2. Acetyl-CoA:formate C-acetyltransferase (rxn00157), EC 2.3.1.54
   CoA + Pyruvate → Acetyl-CoA + Formate  (cytosol)

3. (S)-Malate:NADP+ oxidoreductase(oxaloacetate-decarboxylating) (rxn00159), EC 1.1.1.38, 1.1.1.39, 1.1.1.40, 4.1.1.3
   NAD + L-Malate ⇌ NADH + CO2 + Pyruvate  (cytosol)

4. (S)-Malate:NADP+ oxidoreductase(oxaloacetate-decarboxylating) (rxn00161), EC 1.1.1.38, 1.1.1.39, 1.1.1.40, 4.1.1.3
   NADP + L-Malate ⇌ NADPH + CO2 + Pyruvate  (cytosol)

5. (R)-Lactate:NAD+ oxidoreductase (rxn00500), EC 1.1.1.28
   NADH + Pyruvate + H+ → NAD + D-Lactate  (cytosol)

6. Oxaloacetate carboxy-lyase (rxn00162), EC 4.1.1.3
   Oxaloacetate + H+ → CO2 + Pyruvate  (cytosol)

7. Acetyl phosphate phosphohydrolase (rxn00227), EC 3.6.1.7
   H2O + Acetylphosphate → Phosphate + Acetate + 2 H+  (cytosol)

8. S-(2-Hydroxyacyl)glutathione hydrolase (rxn01274), EC 3.1.2.6
   H2O + (R)-S-Lactoylglutathione → GSH + H+ + D-Lactate  (cytosol)

9. NTP:pyruvate O2-phosphotransferase (rxn01667), EC 2.7.1.40
   Phosphoenolpyruvate + NDP → Pyruvate + NTP  (cytosol)

10. (R)-S-Lactoylglutathione methylglyoxal-lyase (isomerizing) (rxn01834), EC 4.4.1.5
   (R)-S-Lactoylglutathione → GSH + 2-Oxopropanal  (cytosol)